protein (wtscott31/megasphaera-mjr8396c-gem): putrescine degradation IV
Organism: Bifidobacterium adolescentis
3 reactions and 2 genes.

reaction | equation | compartment | EC | gene rule | PMID
3-aminopropanal:NAD+ oxidoreductase | 2 H+ + NADH + beta-Alanine ⇌ H2O + NAD + 3-Aminopropanal | cytosol | 1.2.1.3 | WP_038444075.1 | -
4-aminobutanal:NAD+ 1-oxidoreductase | H2O + NAD + 4-Aminobutanal → 2 H+ + NADH + GABA | cytosol | 1.2.1.3 | WP_038444075.1 | -
rxn05118 | 4-Aminobutanal ⇌ H2O + 1-Pyrroline | cytosol | 2.6.1.82 | WP_033499814.1 | -